# De Novo Triacylglycerol Biosynthesis TG(a-25:0/13:0/14:0) (SMP0110690, PW111733)

Organism: Bos taurus
Category: Metabolic

## Summary
A triglyceride (TG, triacylglycerol, TAG, or triacylglyceride) is an ester derived from glycerol and three fatty acids. Triglycerides are the main constituents of body fat in humans and other animals, as well as vegetable fat. They are also present in the blood to enable the bidirectional transference of adipose fat and blood glucose from the liver, and are a major component of human skin oils (Wikipedia). De novo biosynthesis of triglycerides is also known as the phosphatidic acid pathway, and it is mainly associated with the liver and adipose tissue. All membrane-localized enzymes are coloured dark green in the image. First, dihydroxyacetone phosphate (or glycerone phosphate) from glycolysis is used by the cytosolic enzyme glycerol-3-phosphate dehydrogenase [NAD(+)] to synthesize sn-glycerol 3-phosphate. Second, the mitochondrial outer membrane enzyme glycerol-3-phosphate acyltransferase esterifies an acyl-group to the sn-1 position of sn-glycerol 3-phosphate to form 1-acyl-sn-glycerol 3-phosphate (lysophosphatidic acid or LPA). The next three steps are localized to the endoplasmic reticulum membrane. The enzyme 1-acyl-sn-glycerol-3-phosphate acyltransferase converts LPA into phosphatidic acid (1,2-diacyl-sn-glycerol 3-phosphate) by esterifying an acyl-group to the sn-2 position of the glycerol backbone. Next, magnesium-dependent phosphatidate phosphatase catalyzes the conversion of phosphatidic acid into diacylglycerol. Last, the enzyme diacylglycerol O-acyltransferase synthesizes triacylglycerol from diacylglycerol and a fatty acyl-CoA.

## Reactions
1. NADH + Dihydroxyacetone phosphate + Hydrogen Ion => NAD + Glycerol 3-phosphate; catalysed by Glycerol-3-phosphate dehydrogenase [NAD(+)], cytoplasmic (GPD1)
2. Anteisopentacosanoyl-CoA + Glycerol 3-phosphate => Coenzyme A + LPA(a-25:0/0:0); catalysed by Dihydroxyacetone phosphate acyltransferase (GNPAT)
3. Transport: LPA(a-25:0/0:0) [Mitochondrial Outer Membrane] => LPA(a-25:0/0:0) [Endoplasmic Reticulum Membrane]
4. LPA(a-25:0/0:0) + Tridecanoyl-CoA => Coenzyme A + PA(a-25:0/13:0); catalysed by 1-acyl-sn-glycerol-3-phosphate acyltransferase alpha (AGPAT1)
5. PA(a-25:0/13:0) + Water => DG(a-25:0/13:0/0:0) + Phosphate; catalysed by Lipin 1 (LPIN1)
6. Tetradecanoyl-CoA + DG(a-25:0/13:0/0:0) => Coenzyme A + TG(a-25:0/13:0/14:0); catalysed by Diacylglycerol O-acyltransferase 1 (DGAT1)

## Linked pathways
Glycolysis via Dihydroxyacetone phosphate

## Proteins
Glycerol-3-phosphate dehydrogenase [NAD(+)], cytoplasmic (GPD1, Q5EA88); Dihydroxyacetone phosphate acyltransferase (GNPAT, A4IF87); Lipin 1 (LPIN1, E1BPE8); Diacylglycerol O-acyltransferase 1 (DGAT1, Q8MK44); 1-acyl-sn-glycerol-3-phosphate acyltransferase alpha (AGPAT1, Q95JH2)

## Metabolites
Anteisopentacosanoyl-CoA; Coenzyme A; DG(a-25:0/13:0/0:0); Dihydroxyacetone phosphate; Glycerol 3-phosphate; Hydrogen Ion; LPA(a-25:0/0:0); NAD; NADH; PA(a-25:0/13:0); Phosphate; TG(a-25:0/13:0/14:0); Tetradecanoyl-CoA; Tridecanoyl-CoA; Water